Microbial metabolism in diverse environments - Pseudomonas graminis (part 1 of 2)
KEGG pathway pgg01120
Organism: Pseudomonas graminis (Prokaryotes > Bacteria > other Gammaproteobacteria > Pseudomonas)
Derived from the reference map by orthology, which does not show that the pathway is active here.
Class: Pathway map

Pentose phosphate pathway (Pentose phosphate cycle) (module M00004, complete in this genome):
Step 1: beta-D-Glucose 6-phosphate <=> D-Glucono-1,5-lactone 6-phosphate. beta-D-Glucose 6-phosphate + NADP+ <=> D-Glucono-1,5-lactone 6-phosphate + NADPH + H+ (R02736, EC 1.1.1.363, 1.1.1.49). Catalysed by glucose-6-phosphate 1-dehydrogenase: FX982_00631, FX982_04407. Alternatively: beta-D-Glucose 6-phosphate + NAD+ <=> D-Glucono-1,5-lactone 6-phosphate + NADH + H+ (R10907, EC 1.1.1.363). Catalysed by glucose-6-phosphate 1-dehydrogenase: FX982_00631, FX982_04407.
Step 2: D-Glucono-1,5-lactone 6-phosphate <=> 6-Phospho-D-gluconate. D-Glucono-1,5-lactone 6-phosphate + H2O <=> 6-Phospho-D-gluconate (R02035, EC 3.1.1.31). Catalysed by 6-phosphogluconolactonase: FX982_00630; 6-phosphogluconolactonase: FX982_02830.
Step 3: 6-Phospho-D-gluconate <=> D-Ribulose 5-phosphate. 6-Phospho-D-gluconate + NADP+ <=> D-Ribulose 5-phosphate + CO2 + NADPH + H+ (R01528, EC 1.1.1.44). Catalysed by 6-phosphogluconate dehydrogenase: FX982_04408. Alternatively: 6-Phospho-D-gluconate + NAD+ <=> D-Ribulose 5-phosphate + CO2 + NADH + H+ (R10221, EC 1.1.1.343). Catalysed by 6-phosphogluconate dehydrogenase: FX982_04408.
Step 4: D-Ribulose 5-phosphate <=> D-Xylulose 5-phosphate (R01529, EC 5.1.3.1). Catalysed by ribulose-phosphate 3-epimerase: FX982_01087.
Step 5: From the product of step 3: D-Ribulose 5-phosphate <=> D-Ribose 5-phosphate. D-Ribose 5-phosphate <=> D-Ribulose 5-phosphate (R01056, EC 5.3.1.6). Catalysed by ribose 5-phosphate isomerase A: FX982_01833.
Step 6: D-Ribose 5-phosphate + D-Xylulose 5-phosphate <=> Sedoheptulose 7-phosphate + D-Glyceraldehyde 3-phosphate. Sedoheptulose 7-phosphate + D-Glyceraldehyde 3-phosphate <=> D-Ribose 5-phosphate + D-Xylulose 5-phosphate (R01641, EC 2.2.1.1). Catalysed by transketolase: FX982_01211, FX982_01566, FX982_03299, FX982_03300.
Step 7: Sedoheptulose 7-phosphate + D-Glyceraldehyde 3-phosphate <=> D-Erythrose 4-phosphate + D-Fructose 6-phosphate (R08575, EC 2.2.1.2). Catalysed by transaldolase: FX982_02903, FX982_03285.
Step 8: D-Erythrose 4-phosphate + D-Xylulose 5-phosphate <=> D-Fructose 6-phosphate + D-Glyceraldehyde 3-phosphate. D-Fructose 6-phosphate + D-Glyceraldehyde 3-phosphate <=> D-Erythrose 4-phosphate + D-Xylulose 5-phosphate (R01067, EC 2.2.1.1). Catalysed by transketolase: FX982_01211, FX982_01566, FX982_03299, FX982_03300.
Step 9: D-Fructose 6-phosphate <=> alpha-D-Glucose 6-phosphate. alpha-D-Glucose 6-phosphate <=> D-Fructose 6-phosphate (R13199, EC 5.3.1.9). Catalysed by glucose-6-phosphate isomerase: FX982_00858.
Step 10: alpha-D-Glucose 6-phosphate <=> beta-D-Glucose 6-phosphate (R02739, EC 5.1.3.15, 5.3.1.9). Catalysed by glucose-6-phosphate 1-epimerase: FX982_01576; glucose-6-phosphate isomerase: FX982_00858.

Lysine degradation, bacteria, L-lysine => glutarate => succinate/acetyl-CoA (module M00957, complete in this genome):
Step 1: L-Lysine <=> 5-Aminopentanamide. L-Lysine + Oxygen <=> 5-Aminopentanamide + CO2 + H2O (R00449, EC 1.13.12.2). Catalysed by lysine 2-monooxygenase: FX982_01132.
Step 2: 5-Aminopentanamide <=> 5-Aminopentanoate. 5-Aminopentanamide + H2O <=> 5-Aminopentanoate + Ammonia (R02273, EC 3.5.1.30). Catalysed by 5-aminopentanamidase: FX982_01133.
Step 3: 5-Aminopentanoate <=> 5-Oxopentanoate. 5-Aminopentanoate + 2-Oxoglutarate <=> 5-Oxopentanoate + L-Glutamate (R02274, EC 2.6.1.48). Catalysed by 4-aminobutyrate aminotransferase / (S)-3-amino-2-methylpropionate transaminase / 5-aminovalerate transaminase: FX982_04859; 5-aminovalerate/4-aminobutyrate aminotransferase: FX982_01365.
Step 4: 5-Oxopentanoate <=> Glutarate. 5-Oxopentanoate + NAD+ + H2O <=> Glutarate + NADH + H+ (R02401, EC 1.2.1.20). Catalysed by succinate-semialdehyde dehydrogenase / glutarate-semialdehyde dehydrogenase: FX982_01366, FX982_04553, FX982_04864.
Step 5: Glutarate + 2-Oxoglutarate <=> (S)-2-Hydroxyglutarate + Succinate. Reaction R12216. No gene is listed for this step.
Step 6: (S)-2-Hydroxyglutarate <=> 2-Oxoglutarate. Reaction R12217. No gene is listed for this step.
Step 7: From the product of step 4: Glutarate <=> Glutaryl-CoA. Glutarate + Succinyl-CoA <=> Glutaryl-CoA + Succinate (R13035, EC 2.8.3.-). Catalysed by glutaryl-CoA transferase: FX982_01395.
Step 8: Glutaryl-CoA <=> Crotonoyl-CoA. Glutaryl-CoA + Electron-transferring flavoprotein <=> Crotonoyl-CoA + Reduced electron-transferring flavoprotein + CO2 (R02488, EC 1.3.8.6). Catalysed by glutaryl-CoA dehydrogenase: FX982_01396.
Step 9: Crotonoyl-CoA <=> (S)-3-Hydroxybutanoyl-CoA. (S)-3-Hydroxybutanoyl-CoA <=> Crotonoyl-CoA + H2O (R03026, EC 4.2.1.17). Catalysed by enoyl-CoA hydratase: FX982_04073; 3-hydroxyacyl-CoA dehydrogenase / enoyl-CoA hydratase / 3-hydroxybutyryl-CoA epimerase: FX982_03181; 3-hydroxyacyl-CoA dehydrogenase / enoyl-CoA hydratase / 3-hydroxybutyryl-CoA epimerase / enoyl-CoA isomerase: FX982_04582.
Step 10: (S)-3-Hydroxybutanoyl-CoA <=> Acetoacetyl-CoA. (S)-3-Hydroxybutanoyl-CoA + NAD+ <=> Acetoacetyl-CoA + NADH + H+ (R01975, EC 1.1.1.35). Catalysed by 3-hydroxyacyl-CoA dehydrogenase / enoyl-CoA hydratase / 3-hydroxybutyryl-CoA epimerase: FX982_03181; 3-hydroxyacyl-CoA dehydrogenase / enoyl-CoA hydratase / 3-hydroxybutyryl-CoA epimerase / enoyl-CoA isomerase: FX982_04582.
Step 11: Acetoacetyl-CoA <=> Acetyl-CoA. 2 Acetyl-CoA <=> CoA + Acetoacetyl-CoA (R00238, EC 2.3.1.16, 2.3.1.9). Catalysed by acetyl-CoA C-acetyltransferase: FX982_00860, FX982_02130, FX982_03180, FX982_04074, FX982_04852; acetyl-CoA acyltransferase: FX982_04581.

Nicotinate degradation, nicotinate => fumarate (module M00622, complete in this genome):
Step 1: Nicotinate <=> 6-Hydroxynicotinate. Nicotinate + H2O + 2 Ferricytochrome <=> 6-Hydroxynicotinate + 2 Ferrocytochrome + 2 H+ (R09473, EC 1.17.2.1). Catalysed by nicotinate dehydrogenase subunit A: FX982_03131, FX982_04197; nicotinate dehydrogenase subunit B: FX982_03132, FX982_04196.
Step 2: 6-Hydroxynicotinate <=> 2,5-Dihydroxypyridine. 6-Hydroxynicotinate + NADH + Oxygen + H+ <=> 2,5-Dihydroxypyridine + NAD+ + CO2 + H2O (R08764, EC 1.14.13.114). Catalysed by 6-hydroxynicotinate 3-monooxygenase: FX982_03128.
Step 3: 2,5-Dihydroxypyridine <=> N-Formylmaleamic acid. 2,5-Dihydroxypyridine + Oxygen <=> N-Formylmaleamic acid (R09125, EC 1.13.11.9). Catalysed by 2,5-dihydroxypyridine 5,6-dioxygenase: FX982_03129.
Step 4: N-Formylmaleamic acid <=> Maleamate. N-Formylmaleamic acid + H2O <=> Maleamate + Formate (R09126, EC 3.5.1.106). Catalysed by N-formylmaleamate deformylase: FX982_03127.
Step 5: Maleamate <=> Maleic acid. Maleic acid + Ammonia <=> Maleamate + H2O (R03540, EC 3.5.1.107). Catalysed by maleamate amidohydrolase: FX982_03126.
Step 6: Maleic acid <=> Fumarate (R01087, EC 5.2.1.1). Catalysed by maleate isomerase: FX982_00974.

Methylcitrate cycle (module M00982, complete in this genome):
Step 1: Oxaloacetate + Propanoyl-CoA <=> 2-Methylcitrate. 2-Methylcitrate + CoA <=> Propanoyl-CoA + Oxaloacetate + H2O (R00931, EC 2.3.3.5). Catalysed by 2-methylcitrate synthase: FX982_04490.
Step 2: 2-Methylcitrate <=> 2-Methyl-trans-aconitate. 2-Methylcitrate <=> 2-Methyl-trans-aconitate + H2O (R11263, EC 4.2.1.117). Catalysed by 2-methylcitrate dehydratase (2-methyl-trans-aconitate forming): FX982_04489.
Step 3: 2-Methyl-trans-aconitate <=> (Z)-But-2-ene-1,2,3-tricarboxylate (R11264, EC 5.3.3.-). Catalysed by 2-methylaconitate isomerase: FX982_04488.
Step 4: (Z)-But-2-ene-1,2,3-tricarboxylate <=> (2S,3R)-3-Hydroxybutane-1,2,3-tricarboxylate. (2S,3R)-3-Hydroxybutane-1,2,3-tricarboxylate <=> (Z)-But-2-ene-1,2,3-tricarboxylate + H2O (R04425, EC 4.2.1.99). Catalysed by aconitate hydratase 2 / 2-methylisocitrate dehydratase: FX982_02850; aconitate hydratase A / 2-methylisocitrate dehydratase: FX982_04694.
Step 5: (2S,3R)-3-Hydroxybutane-1,2,3-tricarboxylate <=> Succinate. (2S,3R)-3-Hydroxybutane-1,2,3-tricarboxylate <=> Pyruvate + Succinate (R00409, EC 4.1.3.30). Catalysed by isocitrate/methylisocitrate lyase: FX982_03019; methylisocitrate lyase: FX982_04491.
Step 6: Succinate <=> Fumarate. Quinone + Succinate <=> Hydroquinone + Fumarate (R02164, EC 1.3.5.1). Catalysed by succinate dehydrogenase flavoprotein subunit: FX982_03506; succinate dehydrogenase iron-sulfur subunit: FX982_03507; succinate dehydrogenase cytochrome b subunit: FX982_03504; succinate dehydrogenase membrane anchor subunit: FX982_03505.
Step 7: Fumarate <=> (S)-Malate. (S)-Malate <=> Fumarate + H2O (R01082, EC 4.2.1.2). Catalysed by fumarate hydratase, class I: FX982_00513; fumarate hydratase, class II: FX982_00158.
Step 8: (S)-Malate <=> Oxaloacetate. (S)-Malate + Quinone <=> Oxaloacetate + Hydroquinone (R00361, EC 1.1.5.4). Catalysed by malate dehydrogenase (quinone): FX982_00773, FX982_02820.

Entner-Doudoroff pathway, glucose-6P => glyceraldehyde-3P + pyruvate (module M00008, complete in this genome):
Step 1: beta-D-Glucose 6-phosphate <=> D-Glucono-1,5-lactone 6-phosphate. Reaction R02736 (FX982_00631, FX982_04407), as in step 1 of module M00004.
Step 2: D-Glucono-1,5-lactone 6-phosphate <=> 6-Phospho-D-gluconate. Reaction R02035 (FX982_00630, FX982_02830), as in step 2 of module M00004.
Step 3: 6-Phospho-D-gluconate <=> 2-Dehydro-3-deoxy-6-phospho-D-gluconate. 6-Phospho-D-gluconate <=> 2-Dehydro-3-deoxy-6-phospho-D-gluconate + H2O (R02036, EC 4.2.1.12). Catalysed by phosphogluconate dehydratase: FX982_00642.
Step 4: 2-Dehydro-3-deoxy-6-phospho-D-gluconate <=> D-Glyceraldehyde 3-phosphate + Pyruvate (R05605, EC 4.1.2.14). Catalysed by 2-dehydro-3-deoxyphosphogluconate aldolase / (4S)-4-hydroxy-2-oxoglutarate aldolase: FX982_00629.

Assimilatory sulfate reduction, sulfate => H2S (module M00176, complete in this genome):
Step 1: Sulfate <=> Adenylyl sulfate. ATP + Sulfate <=> Diphosphate + Adenylyl sulfate (R00529, EC 2.7.7.4). Catalysed by bifunctional enzyme CysN/CysC: FX982_00600; sulfate adenylyltransferase subunit 2: FX982_00602.
Step 2: Adenylyl sulfate <=> 3'-Phosphoadenylyl sulfate. ATP + Adenylyl sulfate <=> ADP + 3'-Phosphoadenylyl sulfate (R00509, EC 2.7.1.25). Catalysed by adenylylsulfate kinase: FX982_00881, FX982_02908; bifunctional enzyme CysN/CysC: FX982_00600.
Step 3: 3'-Phosphoadenylyl sulfate <=> Sulfite. Thioredoxin + 3'-Phosphoadenylyl sulfate <=> Thioredoxin disulfide + Sulfite + Adenosine 3',5'-bisphosphate (R02021, EC 1.8.4.8). Catalysed by phosphoadenosine phosphosulfate reductase: FX982_04502.
Step 4: Sulfite <=> Hydrogen sulfide. Hydrogen sulfide + 3 NADP+ + 3 H2O <=> Sulfite + 3 NADPH + 3 H+ (R00858, EC 1.8.1.2). Catalysed by sulfite reductase (NADPH) flavoprotein alpha-component: FX982_02356, FX982_02704; sulfite reductase (NADPH) hemoprotein beta-component: FX982_03479.

Reductive pentose phosphate cycle (Calvin cycle) (module M00165, partly present):
Step 1: CO2 + D-Ribulose 1,5-bisphosphate <=> 3-Phospho-D-glycerate. Reaction R00024. No gene is listed for this step.
Step 2: 3-Phospho-D-glycerate <=> 3-Phospho-D-glyceroyl phosphate. ATP + 3-Phospho-D-glycerate <=> ADP + 3-Phospho-D-glyceroyl phosphate (R01512, EC 2.7.2.3). Catalysed by phosphoglycerate kinase: FX982_01209.
Step 3: 3-Phospho-D-glyceroyl phosphate <=> D-Glyceraldehyde 3-phosphate. D-Glyceraldehyde 3-phosphate + Orthophosphate + NAD+ <=> 3-Phospho-D-glyceroyl phosphate + NADH + H+ (R01061, EC 1.2.1.12). Catalysed by glyceraldehyde 3-phosphate dehydrogenase (phosphorylating): FX982_00643, FX982_03269.
Step 4: D-Glyceraldehyde 3-phosphate <=> Glycerone phosphate (R01015, EC 5.3.1.1). Catalysed by triosephosphate isomerase (TIM): FX982_02237.
Step 5: D-Glyceraldehyde 3-phosphate + Glycerone phosphate <=> D-Fructose 1,6-bisphosphate. D-Fructose 1,6-bisphosphate <=> Glycerone phosphate + D-Glyceraldehyde 3-phosphate (R01068, EC 4.1.2.13). Catalysed by fructose-bisphosphate aldolase, class II: FX982_01206.
Step 6: D-Fructose 1,6-bisphosphate <=> D-Fructose 6-phosphate. D-Fructose 1,6-bisphosphate + H2O <=> D-Fructose 6-phosphate + Orthophosphate (R00762, EC 3.1.3.11). Catalysed by fructose-1,6-bisphosphatase I: FX982_01863.
Step 7: D-Fructose 6-phosphate + D-Glyceraldehyde 3-phosphate <=> D-Erythrose 4-phosphate + D-Xylulose 5-phosphate. Reaction R01067 (FX982_01211, FX982_01566, FX982_03299, FX982_03300), as in step 8 of module M00004.
Step 8: D-Erythrose 4-phosphate + Glycerone phosphate <=> Sedoheptulose 1,7-bisphosphate. Sedoheptulose 1,7-bisphosphate <=> Glycerone phosphate + D-Erythrose 4-phosphate (R01829, EC 4.1.2.13). Catalysed by fructose-bisphosphate aldolase, class II: FX982_01206.
Step 9: From the product of step 7: D-Erythrose 4-phosphate + D-Fructose 6-phosphate <=> Sedoheptulose 7-phosphate + D-Glyceraldehyde 3-phosphate. Reaction R08575 (FX982_02903, FX982_03285), as in step 7 of module M00004.
Step 10: From the product of step 8: Sedoheptulose 1,7-bisphosphate <=> Sedoheptulose 7-phosphate. Reaction R01845. No gene is listed for this step.
Step 11: Sedoheptulose 7-phosphate + D-Glyceraldehyde 3-phosphate <=> D-Ribose 5-phosphate + D-Xylulose 5-phosphate. Reaction R01641 (FX982_01211, FX982_01566, FX982_03299, FX982_03300), as in step 6 of module M00004.
Step 12: D-Ribose 5-phosphate <=> D-Ribulose 5-phosphate. Reaction R01056 (FX982_01833), as in step 5 of module M00004.
Step 13: From the product of step 11: D-Xylulose 5-phosphate <=> D-Ribulose 5-phosphate. Reaction R01529 (FX982_01087), as in step 4 of module M00004.
Step 14: D-Ribulose 5-phosphate <=> D-Ribulose 1,5-bisphosphate. Reaction R01523. No gene is listed for this step.

Reductive citrate cycle (Arnon-Buchanan cycle) (module M00173, partly present):
Step 1: Acetyl-CoA <=> Pyruvate. Reaction R01196 or R10866. No gene is listed for this step.
Step 2: Pyruvate <=> Phosphoenolpyruvate. ATP + Pyruvate + H2O <=> AMP + Phosphoenolpyruvate + Orthophosphate (R00199, EC 2.7.9.2). Catalysed by pyruvate, water dikinase: FX982_04486.
Step 3: Phosphoenolpyruvate <=> Oxaloacetate. Orthophosphate + Oxaloacetate <=> H2O + Phosphoenolpyruvate + CO2 (R00345, EC 4.1.1.31). Catalysed by phosphoenolpyruvate carboxylase: FX982_02529.
Alternative to steps 2-3: Pyruvate <=> Oxaloacetate. ATP + Pyruvate + HCO3- <=> ADP + Orthophosphate + Oxaloacetate (R00344, EC 6.4.1.1). Catalysed by pyruvate carboxylase subunit A: FX982_01559; pyruvate carboxylase subunit B: FX982_01560.
Step 4: Oxaloacetate <=> (S)-Malate. Reaction R00342. No gene is listed for this step.
Step 5: (S)-Malate <=> Fumarate. Reaction R01082 (FX982_00513, FX982_00158), as in step 7 of module M00982.
Step 6: Fumarate <=> Succinate. Reaction R02164 (FX982_03506, FX982_03507, FX982_03504, FX982_03505), as in step 6 of module M00982.
Step 7: Succinate <=> Succinyl-CoA. ATP + Succinate + CoA <=> ADP + Orthophosphate + Succinyl-CoA (R00405, EC 6.2.1.5). Catalysed by succinyl-CoA synthetase alpha subunit: FX982_03512; succinyl-CoA synthetase beta subunit: FX982_03511.
Step 8: Succinyl-CoA <=> 2-Oxoglutarate. Reaction R01197. No gene is listed for this step.
Step 9: 2-Oxoglutarate <=> Isocitrate. Isocitrate + NADP+ <=> 2-Oxoglutarate + CO2 + NADPH + H+ (R00267, EC 1.1.1.42). Catalysed by isocitrate dehydrogenase: FX982_03028.
Step 10: Isocitrate <=> cis-Aconitate. Isocitrate <=> cis-Aconitate + H2O (R01900, EC 4.2.1.3). Catalysed by aconitate hydratase 2 / 2-methylisocitrate dehydratase: FX982_02850; aconitate hydratase A / 2-methylisocitrate dehydratase: FX982_04694.
Step 11: cis-Aconitate <=> Citrate. Citrate <=> cis-Aconitate + H2O (R01325, EC 4.2.1.3). Catalysed by aconitate hydratase 2 / 2-methylisocitrate dehydratase: FX982_02850; aconitate hydratase A / 2-methylisocitrate dehydratase: FX982_04694.
Step 12: Citrate <=> (3S)-Citryl-CoA. Reaction R01322. No gene is listed for this step.
Step 13: (3S)-Citryl-CoA <=> Oxaloacetate + Acetyl-CoA. Reaction R00354. No gene is listed for this step.

Formaldehyde assimilation, serine pathway (module M00346, partly present):
Step 1: Glycine <=> L-Serine. 5,10-Methylenetetrahydrofolate + Glycine + H2O <=> Tetrahydrofolate + L-Serine (R00945, EC 2.1.2.1). Catalysed by glycine hydroxymethyltransferase: FX982_00257, FX982_01179, FX982_02299.
Step 2: L-Serine <=> Hydroxypyruvate. L-Serine + Glyoxylate <=> Hydroxypyruvate + Glycine (R00588, EC 2.6.1.45). Catalysed by alanine-glyoxylate transaminase / serine-glyoxylate transaminase / serine-pyruvate transaminase: FX982_00259.
Step 3: Hydroxypyruvate <=> D-Glycerate. D-Glycerate + NAD+ <=> Hydroxypyruvate + NADH + H+ (R01388, EC 1.1.1.29, 1.1.1.81). Catalysed by glycerate dehydrogenase: FX982_00760; glyoxylate/hydroxypyruvate/2-ketogluconate reductase: FX982_00708; glyoxylate/hydroxypyruvate reductase: FX982_03666, FX982_04860.
Step 4: D-Glycerate <=> 2-Phospho-D-glycerate. D-Glycerate + ATP <=> 2-Phospho-D-glycerate + ADP (R08572, EC 2.7.1.165). Catalysed by glycerate 2-kinase: FX982_04595.
Step 5: 2-Phospho-D-glycerate <=> Phosphoenolpyruvate. 2-Phospho-D-glycerate <=> Phosphoenolpyruvate + H2O (R00658, EC 4.2.1.11). Catalysed by enolase 1/2/3: FX982_02577.
Step 6: Phosphoenolpyruvate <=> Oxaloacetate. Reaction R00345 (FX982_02529), as in step 3 of module M00173.
Step 7: Oxaloacetate <=> (S)-Malate. Reaction R00342. No gene is listed for this step.
Step 8: (S)-Malate <=> L-Malyl-CoA. Reaction R01256. No gene is listed for this step.
Step 9: L-Malyl-CoA <=> Glyoxylate. Reaction R00473. No gene is listed for this step.
Step 10: Glyoxylate <=> Glycine. Reaction R00588 (FX982_00259), as in step 2 of module M00346.

Ectoine biosynthesis, aspartate => ectoine (module M00033, partly present):
Step 1: L-Aspartate <=> 4-Phospho-L-aspartate. ATP + L-Aspartate <=> ADP + 4-Phospho-L-aspartate (R00480, EC 2.7.2.4). Catalysed by aspartate kinase: FX982_02807.
Step 2: 4-Phospho-L-aspartate <=> L-Aspartate 4-semialdehyde. L-Aspartate 4-semialdehyde + Orthophosphate + NADP+ <=> 4-Phospho-L-aspartate + NADPH + H+ (R02291, EC 1.2.1.11). Catalysed by aspartate-semialdehyde dehydrogenase: FX982_03464.
Step 3: L-Aspartate 4-semialdehyde <=> L-2,4-Diaminobutanoate. L-Glutamate + L-Aspartate 4-semialdehyde <=> 2-Oxoglutarate + L-2,4-Diaminobutanoate (R06977, EC 2.6.1.76). Catalysed by diaminobutyrate-2-oxoglutarate transaminase: FX982_04455.
Step 4: L-2,4-Diaminobutanoate <=> N(gamma)-Acetyldiaminobutyrate. Reaction R06978. No gene is listed for this step.
Step 5: N(gamma)-Acetyldiaminobutyrate <=> Ectoine. Reaction R06979. No gene is listed for this step.

Galacturonate degradation, bacteria, galacturonate => pyruvate + glyceraldehyde-3P (module M00631, partly present):
Step 1: D-Galacturonate <=> D-Tagaturonate. Reaction R01983. No gene is listed for this step.
Step 2: D-Tagaturonate <=> D-Altronate. D-Altronate + NAD+ <=> D-Tagaturonate + NADH + H+ (R02555, EC 1.1.1.58). Catalysed by tagaturonate reductase: FX982_03710.
Step 3: D-Altronate <=> 2-Dehydro-3-deoxy-D-gluconate. Reaction R01540. No gene is listed for this step.
Step 4: 2-Dehydro-3-deoxy-D-gluconate <=> 2-Dehydro-3-deoxy-6-phospho-D-gluconate. ATP + 2-Dehydro-3-deoxy-D-gluconate <=> ADP + 2-Dehydro-3-deoxy-6-phospho-D-gluconate (R01541, EC 2.7.1.45). Catalysed by 2-dehydro-3-deoxygluconokinase: FX982_03738.
Step 5: 2-Dehydro-3-deoxy-6-phospho-D-gluconate <=> Pyruvate + D-Glyceraldehyde 3-phosphate. Reaction R05605 (FX982_00629), as in step 4 of module M00008.

Further reactions:
Acetyl-CoA <=> Malonyl-CoA. ATP + Acetyl-CoA + HCO3- <=> ADP + Orthophosphate + Malonyl-CoA (R00742, EC 6.4.1.2). Catalysed by acetyl-CoA carboxylase, biotin carboxylase subunit: FX982_02110; acetyl-CoA carboxylase carboxyl transferase subunit alpha: FX982_02573; acetyl-CoA carboxylase carboxyl transferase subunit beta: FX982_00010; acetyl-CoA carboxylase biotin carboxyl carrier protein: FX982_02111.
3-Hydroxypropionyl-CoA <=> Propenoyl-CoA. 3-Hydroxypropionyl-CoA <=> Propenoyl-CoA + H2O (R03045, EC 4.2.1.17). Catalysed by enoyl-CoA hydratase: FX982_04073; 3-hydroxyacyl-CoA dehydrogenase / enoyl-CoA hydratase / 3-hydroxybutyryl-CoA epimerase: FX982_03181; 3-hydroxyacyl-CoA dehydrogenase / enoyl-CoA hydratase / 3-hydroxybutyryl-CoA epimerase / enoyl-CoA isomerase: FX982_04582.
Propenoyl-CoA <=> Propanoyl-CoA. Propanoyl-CoA + NADP+ <=> Propenoyl-CoA + NADPH + H+ (R00919, EC 1.3.1.-). Catalysed by acrylyl-CoA reductase (NADPH): FX982_03841.
(R)-3-Hydroxybutanoyl-CoA <=> Crotonoyl-CoA. (R)-3-Hydroxybutanoyl-CoA <=> Crotonoyl-CoA + H2O (R03027, EC 4.2.1.55). Catalysed by 3-hydroxybutyryl-CoA dehydratase: FX982_00311.
Oxaloacetate + Acetyl-CoA <=> Citrate. Citrate + CoA <=> Acetyl-CoA + H2O + Oxaloacetate (R00351, EC 2.3.3.1, 2.3.3.5). Catalysed by citrate synthase: FX982_03503; 2-methylcitrate synthase: FX982_04490.
Isocitrate <=> Oxalosuccinate. Isocitrate + NADP+ <=> Oxalosuccinate + NADPH + H+ (R01899, EC 1.1.1.42). Catalysed by isocitrate dehydrogenase: FX982_03028.
Oxalosuccinate <=> 2-Oxoglutarate. Oxalosuccinate <=> 2-Oxoglutarate + CO2 (R00268, EC 1.1.1.42). Catalysed by isocitrate dehydrogenase: FX982_03028.
2-Oxoglutarate <=> L-Glutamate. L-Glutamate + NADP+ + H2O <=> 2-Oxoglutarate + Ammonia + NADPH + H+ (R00248, EC 1.4.1.13). Catalysed by glutamate synthase (NADPH) large chain: FX982_01901; glutamate synthase (NADPH) small chain: FX982_01902.
D-Lysine <=> 6-Amino-2-oxohexanoate (R13034). Catalysed by D-lysine oxidase: FX982_03382.
Delta1-Piperideine-2-carboxylate <=> L-Pipecolate. L-Pipecolate + NADP+ <=> Delta1-Piperideine-2-carboxylate + NADPH + H+ (R02203, EC 1.5.1.21). Catalysed by delta1-piperideine-2-carboxylate reductase: FX982_03383.
L-Pipecolate <=> (S)-2,3,4,5-Tetrahydropyridine-2-carboxylate. (S)-2,3,4,5-Tetrahydropyridine-2-carboxylate <=> L-Pipecolate (R08414). Catalysed by L-pipecolate oxidase: FX982_02049.
L-2-Aminoadipate 6-semialdehyde <=> L-2-Aminoadipate (R13037). Catalysed by L-aminoadipate-semialdehyde dehydrogenase: FX982_02048.
5-Carboxy-2-pentenoyl-CoA <=> (3S)-3-Hydroxyadipyl-CoA. 5-Carboxy-2-pentenoyl-CoA + H2O <=> (3S)-3-Hydroxyadipyl-CoA (R06942, EC 4.2.1.17). Catalysed by enoyl-CoA hydratase: FX982_04073; 3-hydroxyacyl-CoA dehydrogenase / enoyl-CoA hydratase / 3-hydroxybutyryl-CoA epimerase: FX982_03181; 3-hydroxyacyl-CoA dehydrogenase / enoyl-CoA hydratase / 3-hydroxybutyryl-CoA epimerase / enoyl-CoA isomerase: FX982_04582.
(3S)-3-Hydroxyadipyl-CoA <=> 3-Oxoadipyl-CoA. (3S)-3-Hydroxyadipyl-CoA + NAD+ <=> 3-Oxoadipyl-CoA + NADH + H+ (R06941, EC 1.1.1.157, 1.1.1.35). Catalysed by 3-hydroxybutyryl-CoA dehydrogenase: FX982_04853; 3-hydroxyacyl-CoA dehydrogenase / enoyl-CoA hydratase / 3-hydroxybutyryl-CoA epimerase: FX982_03181; 3-hydroxyacyl-CoA dehydrogenase / enoyl-CoA hydratase / 3-hydroxybutyryl-CoA epimerase / enoyl-CoA isomerase: FX982_04582.
3-Oxoadipyl-CoA <=> Succinyl-CoA. Succinyl-CoA + Acetyl-CoA <=> CoA + 3-Oxoadipyl-CoA (R00829, EC 2.3.1.16, 2.3.1.174). Catalysed by acetyl-CoA acyltransferase: FX982_04581; 3-oxoadipyl-CoA thiolase: FX982_00488.
Acetyl phosphate <=> Acetyl-CoA. Acetyl-CoA + Orthophosphate <=> CoA + Acetyl phosphate (R00230, EC 2.3.1.8). Catalysed by phosphate acetyltransferase: FX982_00744.
Acetate <=> Acetyl-CoA. ATP + Acetate + CoA <=> AMP + Diphosphate + Acetyl-CoA (R00235, EC 6.2.1.1). Catalysed by acetyl-CoA synthetase: FX982_02788.
10-Formyltetrahydrofolate <=> 5,10-Methenyltetrahydrofolate. 5,10-Methenyltetrahydrofolate + H2O <=> 10-Formyltetrahydrofolate + H+ (R01655, EC 3.5.4.9). Catalysed by methylenetetrahydrofolate dehydrogenase (NADP+) / methenyltetrahydrofolate cyclohydrolase: FX982_02870.
5,10-Methenyltetrahydrofolate <=> 5,10-Methylenetetrahydrofolate. 5,10-Methylenetetrahydrofolate + NADP+ <=> 5,10-Methenyltetrahydrofolate + NADPH (R01220, EC 1.5.1.5). Catalysed by methylenetetrahydrofolate dehydrogenase (NADP+) / methenyltetrahydrofolate cyclohydrolase: FX982_02870.
5,10-Methylenetetrahydrofolate <=> 5-Methyltetrahydrofolate. 5-Methyltetrahydrofolate + NAD+ <=> 5,10-Methylenetetrahydrofolate + NADH + H+ (R07168, EC 1.5.1.54). Catalysed by methylenetetrahydrofolate reductase (NADH): FX982_01226.
D-Galactonate <=> 2-Dehydro-3-deoxy-D-galactonate. D-Galactonate <=> 2-Dehydro-3-deoxy-D-galactonate + H2O (R03033, EC 4.2.1.6). Catalysed by galactonate dehydratase: FX982_03484.
3-Oxopropanoate <=> Acetyl-CoA. 3-Oxopropanoate + CoA + NAD+ <=> Acetyl-CoA + CO2 + NADH + H+ (R00705, EC 1.2.1.18, 1.2.1.27). Catalysed by malonate-semialdehyde dehydrogenase (acetylating) / methylmalonate-semialdehyde dehydrogenase: FX982_02315, FX982_02330, FX982_02933.
3-Oxopropanoate <=> Acetyl-CoA. 3-Oxopropanoate + CoA + NADP+ <=> Acetyl-CoA + CO2 + NADPH + H+ (R00706, EC 1.2.1.18). Catalysed by malonate-semialdehyde dehydrogenase (acetylating) / methylmalonate-semialdehyde dehydrogenase: FX982_02315, FX982_02330, FX982_02933.
Oxaloacetate <=> Phosphoenolpyruvate. ATP + Oxaloacetate <=> ADP + Phosphoenolpyruvate + CO2 (R00341, EC 4.1.1.49). Catalysed by phosphoenolpyruvate carboxykinase (ATP): FX982_01734.
(S)-Malate <=> Pyruvate + CO2. (S)-Malate + NADP+ <=> Pyruvate + CO2 + NADPH + H+ (R00216, EC 1.1.1.40). Catalysed by malate dehydrogenase (oxaloacetate-decarboxylating)(NADP+): FX982_01891.
2-Oxo-2,3-dihydrofuran-5-acetate <=> 3-Oxoadipate. 2-Oxo-2,3-dihydrofuran-5-acetate + H2O <=> 3-Oxoadipate (R02991, EC 3.1.1.24). Catalysed by 3-oxoadipate enol-lactonase: FX982_00486.
3-(Methylthio)propanoyl-CoA <=> 3-(Methylthio)acryloyl-CoA. 3-(Methylthio)propanoyl-CoA + Acceptor <=> 3-(Methylthio)acryloyl-CoA + Reduced acceptor (R11130, EC 1.3.99.41). Catalysed by 3-(methylsulfanyl)propanoyl-CoA dehydrogenase: FX982_01143, FX982_01145.
Nitrite <=> Ammonia. Ammonia + 3 NAD+ + 2 H2O <=> Nitrite + 3 NADH + 3 H+ (R00787, EC 1.7.1.15). Catalysed by nitrite reductase (NADH) large subunit: FX982_02703; nitrite reductase (NADH) small subunit: FX982_02702.
Acetaldehyde <=> Acetate. Acetaldehyde + NAD+ + H2O <=> Acetate + NADH + H+ (R00710, EC 1.2.1.3). Catalysed by aldehyde dehydrogenase (NAD+): FX982_04884.
Acetaldehyde <=> Acetate. Acetaldehyde + NADP+ + H2O <=> Acetate + NADPH + H+ (R00711, EC 1.2.1.-). Catalysed by aldehyde dehydrogenase: FX982_00957.
Glycolate <=> Glyoxylate. Glycolate + NADP+ <=> Glyoxylate + NADPH + H+ (R00465, EC 1.1.1.79). Catalysed by glyoxylate/hydroxypyruvate/2-ketogluconate reductase: FX982_00708; glyoxylate/hydroxypyruvate reductase: FX982_03666, FX982_04860.
Glycolate <=> Glyoxylate. Glycolate + Oxygen <=> Glyoxylate + Hydrogen peroxide (R00475, EC 1.1.3.15). Catalysed by glycolate dehydrogenase FAD-linked subunit: FX982_03241; glycolate dehydrogenase FAD-binding subunit: FX982_03240; glycolate dehydrogenase iron-sulfur subunit: FX982_03239.
Glycolate <=> Glyoxylate. Glycolate + Acceptor <=> Glyoxylate + Reduced acceptor (R00476, EC 1.1.99.14). Catalysed by glycolate dehydrogenase FAD-linked subunit: FX982_03241; glycolate dehydrogenase FAD-binding subunit: FX982_03240; glycolate dehydrogenase iron-sulfur subunit: FX982_03239.
Glycolate <=> Glyoxylate. Glycolate + NAD+ <=> Glyoxylate + NADH + H+ (R00717, EC 1.1.1.29). Catalysed by glycerate dehydrogenase: FX982_00760.
Succinate <=> Succinyl-CoA. Succinyl-CoA + Acetate <=> Acetyl-CoA + Succinate (R10343, EC 2.8.3.18). Catalysed by succinyl-CoA:acetate CoA-transferase: FX982_01401.
Fumarate + Acetoacetate <=> 4-Fumarylacetoacetate. Acetoacetate + Fumarate <=> 4-Fumarylacetoacetate + H2O (R01364, EC 3.7.1.2). Catalysed by fumarylacetoacetase: FX982_03247.
(S)-Malate <=> Glyoxylate. (S)-Malate + CoA <=> Acetyl-CoA + H2O + Glyoxylate (R00472, EC 2.3.3.9). Catalysed by malate synthase: FX982_01158, FX982_03237.
Pyruvate <=> Phosphoenolpyruvate. ATP + Pyruvate <=> ADP + Phosphoenolpyruvate (R00200, EC 2.7.1.40). Catalysed by pyruvate kinase: FX982_00510.
Pyruvate <=> Acetyl-CoA. Pyruvate + CoA + NAD+ <=> Acetyl-CoA + CO2 + NADH + H+ (R00209, EC 1.2.1.104). Catalysed by pyruvate dehydrogenase E1 component: FX982_01965, FX982_03932; dihydrolipoyl dehydrogenase: FX982_01534, FX982_03510; pyruvate dehydrogenase E2 component (dihydrolipoyllysine-residue acetyltransferase): FX982_01964.
Succinate semialdehyde <=> Succinate. Succinate semialdehyde + NAD+ + H2O <=> Succinate + NADH + H+ (R00713, EC 1.2.1.16, 1.2.1.24). Catalysed by succinate-semialdehyde dehydrogenase / glutarate-semialdehyde dehydrogenase: FX982_01366, FX982_04553, FX982_04864; succinate-semialdehyde dehydrogenase: FX982_02643.
Succinate semialdehyde <=> Succinate. Succinate semialdehyde + NADP+ + H2O <=> Succinate + NADPH + H+ (R00714, EC 1.2.1.16, 1.2.1.79). Catalysed by succinate-semialdehyde dehydrogenase / glutarate-semialdehyde dehydrogenase: FX982_01366, FX982_04553, FX982_04864; succinate-semialdehyde dehydrogenase: FX982_02643.
